Carbon metabolism - Entomobacter blattae
KEGG pathway ebla01200
Organism: Entomobacter blattae (Prokaryotes > Bacteria > Alphaproteobacteria > Entomobacter)
Derived from the reference map by orthology, which does not show that the pathway is active here.
Class: Pathway map

Pentose phosphate pathway (Pentose phosphate cycle) (module M00004, complete in this genome):
1) beta-D-Glucose 6-phosphate => D-Glucono-1,5-lactone 6-phosphate. beta-D-Glucose 6-phosphate + NADP+ <=> D-Glucono-1,5-lactone 6-phosphate + NADPH + H+ (R02736, EC 1.1.1.363, 1.1.1.49). Catalysed by glucose-6-phosphate 1-dehydrogenase: zwf (JGUZn3_01520), zwf2 (JGUZn3_02210). Alternatively: beta-D-Glucose 6-phosphate + NAD+ <=> D-Glucono-1,5-lactone 6-phosphate + NADH + H+ (R10907, EC 1.1.1.363). Catalysed by glucose-6-phosphate 1-dehydrogenase: zwf, zwf2.
2) D-Glucono-1,5-lactone 6-phosphate => 6-Phospho-D-gluconate. D-Glucono-1,5-lactone 6-phosphate + H2O <=> 6-Phospho-D-gluconate (R02035, EC 3.1.1.31). Catalysed by 6-phosphogluconolactonase: pgl_1 (JGUZn3_02190); 6-phosphogluconolactonase: pgl_2 (JGUZn3_19330).
3) 6-Phospho-D-gluconate => D-Ribulose 5-phosphate. 6-Phospho-D-gluconate + NADP+ <=> D-Ribulose 5-phosphate + CO2 + NADPH + H+ (R01528, EC 1.1.1.44). Catalysed by 6-phosphogluconate dehydrogenase: JGUZn3_02220. Alternatively: 6-Phospho-D-gluconate + NAD+ <=> D-Ribulose 5-phosphate + CO2 + NADH + H+ (R10221, EC 1.1.1.343). Catalysed by 6-phosphogluconate dehydrogenase: JGUZn3_02220.
4) D-Ribulose 5-phosphate <=> D-Xylulose 5-phosphate (R01529, EC 5.1.3.1). Catalysed by ribulose-phosphate 3-epimerase: rpe (JGUZn3_08890).
5) From the product of step 3: D-Ribulose 5-phosphate <=> D-Ribose 5-phosphate. D-Ribose 5-phosphate <=> D-Ribulose 5-phosphate (R01056, EC 5.3.1.6). Catalysed by ribose 5-phosphate isomerase A: rpiA (JGUZn3_02180); ribose 5-phosphate isomerase B: rpiB (JGUZn3_20250).
6) D-Ribose 5-phosphate + D-Xylulose 5-phosphate <=> Sedoheptulose 7-phosphate + D-Glyceraldehyde 3-phosphate. Sedoheptulose 7-phosphate + D-Glyceraldehyde 3-phosphate <=> D-Ribose 5-phosphate + D-Xylulose 5-phosphate (R01641, EC 2.2.1.1). Catalysed by transketolase: tkt (JGUZn3_02240).
7) Sedoheptulose 7-phosphate + D-Glyceraldehyde 3-phosphate <=> D-Erythrose 4-phosphate + D-Fructose 6-phosphate (R08575, EC 2.2.1.2). Catalysed by transaldolase / glucose-6-phosphate isomerase: tal (JGUZn3_02230).
8) D-Erythrose 4-phosphate + D-Xylulose 5-phosphate <=> D-Fructose 6-phosphate + D-Glyceraldehyde 3-phosphate. D-Fructose 6-phosphate + D-Glyceraldehyde 3-phosphate <=> D-Erythrose 4-phosphate + D-Xylulose 5-phosphate (R01067, EC 2.2.1.1). Catalysed by transketolase: tkt.
9) D-Fructose 6-phosphate <=> alpha-D-Glucose 6-phosphate. alpha-D-Glucose 6-phosphate <=> D-Fructose 6-phosphate (R13199, EC 5.3.1.9). Catalysed by transaldolase / glucose-6-phosphate isomerase: tal.
10) alpha-D-Glucose 6-phosphate <=> beta-D-Glucose 6-phosphate (R02739, EC 5.3.1.9). Catalysed by transaldolase / glucose-6-phosphate isomerase: tal.

Glycolysis, core module involving three-carbon compounds (module M00002, complete in this genome):
1) Glycerone phosphate <=> D-Glyceraldehyde 3-phosphate. D-Glyceraldehyde 3-phosphate <=> Glycerone phosphate (R01015, EC 5.3.1.1). Catalysed by triosephosphate isomerase (TIM): tpiA (JGUZn3_14900).
2) D-Glyceraldehyde 3-phosphate <=> 3-Phospho-D-glyceroyl phosphate. D-Glyceraldehyde 3-phosphate + Orthophosphate + NAD+ <=> 3-Phospho-D-glyceroyl phosphate + NADH + H+ (R01061, EC 1.2.1.12). Catalysed by glyceraldehyde 3-phosphate dehydrogenase (phosphorylating): gap (JGUZn3_06740).
3) 3-Phospho-D-glyceroyl phosphate <=> 3-Phospho-D-glycerate. ATP + 3-Phospho-D-glycerate <=> ADP + 3-Phospho-D-glyceroyl phosphate (R01512, EC 2.7.2.3). Catalysed by phosphoglycerate kinase: pgk (JGUZn3_06730).
4) 3-Phospho-D-glycerate <=> 2-Phospho-D-glycerate. 2-Phospho-D-glycerate <=> 3-Phospho-D-glycerate (R01518, EC 5.4.2.11). Catalysed by 2,3-bisphosphoglycerate-dependent phosphoglycerate mutase: gpmA_1 (JGUZn3_01150).
5) 2-Phospho-D-glycerate <=> Phosphoenolpyruvate. 2-Phospho-D-glycerate <=> Phosphoenolpyruvate + H2O (R00658, EC 4.2.1.11). Catalysed by enolase 1/2/3: eno (JGUZn3_14860).
6) Phosphoenolpyruvate => Pyruvate. ATP + Pyruvate <=> ADP + Phosphoenolpyruvate (R00200, EC 2.7.1.40). Catalysed by pyruvate kinase: ttuE (JGUZn3_04170).

Glycine cleavage system (module M00621, complete in this genome):
1) Glycine + Lipoylprotein <=> [Protein]-S8-aminomethyldihydrolipoyllysine + CO2 (R03425, EC 1.4.4.2). Catalysed by glycine cleavage system P protein (glycine dehydrogenase): gcvP (JGUZn3_16880).
2) [Protein]-S8-aminomethyldihydrolipoyllysine + Tetrahydrofolate <=> Dihydrolipoylprotein + 5,10-Methylenetetrahydrofolate + Ammonia (R04125, EC 2.1.2.10). Catalysed by glycine cleavage system T protein (aminomethyltransferase): gcvT (JGUZn3_16860).
3) Dihydrolipoylprotein => Lipoylprotein. Dihydrolipoylprotein + NAD+ <=> Lipoylprotein + NADH + H+ (R03815, EC 1.8.1.4). Catalysed by dihydrolipoyl dehydrogenase: sthA (JGUZn3_04280).
4) From the substrate of step 2: Glycine + Tetrahydrofolate => Ammonia + 5,10-Methylenetetrahydrofolate. Glycine + Tetrahydrofolate + NAD+ <=> 5,10-Methylenetetrahydrofolate + Ammonia + CO2 + NADH + H+ (R01221, EC 1.4.1.27). Catalysed by glycine cleavage system P protein (glycine dehydrogenase): gcvP; dihydrolipoyl dehydrogenase: sthA; glycine cleavage system T protein (aminomethyltransferase): gcvT; glycine cleavage system H protein: gcvH (JGUZn3_16870).

Serine biosynthesis, glycerate-3P => serine (module M00020, complete in this genome):
1) 3-Phospho-D-glycerate => 3-Phosphonooxypyruvate. 3-Phospho-D-glycerate + NAD+ <=> 3-Phosphonooxypyruvate + NADH + H+ (R01513, EC 1.1.1.95). Catalysed by D-3-phosphoglycerate dehydrogenase / 2-oxoglutarate reductase: serA (JGUZn3_15220).
2) 3-Phosphonooxypyruvate => O-Phospho-L-serine. O-Phospho-L-serine + 2-Oxoglutarate <=> 3-Phosphonooxypyruvate + L-Glutamate (R04173, EC 2.6.1.52). Catalysed by phosphoserine aminotransferase: serC (JGUZn3_17860).
3) O-Phospho-L-serine => L-Serine. O-Phospho-L-serine + H2O <=> L-Serine + Orthophosphate (R00582, EC 3.1.3.3). Catalysed by phosphoserine phosphatase: JGUZn3_11300.

Citrate cycle, first carbon oxidation, oxaloacetate => 2-oxoglutarate (module M00010, complete in this genome):
1) Oxaloacetate + Acetyl-CoA <=> Citrate. Citrate + CoA <=> Acetyl-CoA + H2O + Oxaloacetate (R00351, EC 2.3.3.1). Catalysed by citrate synthase: aarA (JGUZn3_00890).
2) Citrate => Isocitrate. Citrate <=> cis-Aconitate + H2O (R01325, EC 4.2.1.3). Catalysed by aconitate hydratase A / 2-methylisocitrate dehydratase: acn (JGUZn3_04640). Then: Isocitrate <=> cis-Aconitate + H2O (R01900, EC 4.2.1.3). Catalysed by aconitate hydratase A / 2-methylisocitrate dehydratase: acn. Alternatively: Citrate <=> Isocitrate (R01324, EC 4.2.1.3). Catalysed by aconitate hydratase A / 2-methylisocitrate dehydratase: acn.
3) Isocitrate <=> 2-Oxoglutarate. Isocitrate + NAD+ <=> 2-Oxoglutarate + CO2 + NADH + H+ (R00709, EC 1.1.1.41). Catalysed by isocitrate dehydrogenase (NAD+): icd (JGUZn3_14370).

Cysteine biosynthesis, serine => cysteine (module M00021, complete in this genome):
1) L-Serine => O-Acetyl-L-serine. L-Serine + Acetyl-CoA <=> O-Acetyl-L-serine + CoA (R00586, EC 2.3.1.30). Catalysed by serine O-acetyltransferase: cysE (JGUZn3_09350).
2) O-Acetyl-L-serine + Hydrogen sulfide => L-Cysteine. O-Acetyl-L-serine + Hydrogen sulfide <=> L-Cysteine + Acetate (R00897, EC 2.5.1.47). Catalysed by cysteine synthase: cysK1 (JGUZn3_23050).

Phosphate acetyltransferase-acetate kinase pathway, acetyl-CoA => acetate (module M00579, complete in this genome):
1) Acetyl-CoA <=> Acetyl phosphate. Acetyl-CoA + Orthophosphate <=> CoA + Acetyl phosphate (R00230, EC 2.3.1.8). Catalysed by phosphate acetyltransferase: pta (JGUZn3_01930).
2) Acetyl phosphate <=> Acetate. ATP + Acetate <=> ADP + Acetyl phosphate (R00315, EC 2.7.2.1). Catalysed by acetate kinase: ackA (JGUZn3_15300).

Reductive pentose phosphate cycle (Calvin cycle) (module M00165, partly present):
1) CO2 + D-Ribulose 1,5-bisphosphate => 3-Phospho-D-glycerate. Reaction R00024. No gene is listed for this step.
2) 3-Phospho-D-glycerate <=> 3-Phospho-D-glyceroyl phosphate. Reaction R01512 (pgk), as in step 3 of module M00002.
3) 3-Phospho-D-glyceroyl phosphate <=> D-Glyceraldehyde 3-phosphate. Reaction R01061 (gap), as in step 2 of module M00002.
4) D-Glyceraldehyde 3-phosphate <=> Glycerone phosphate. Reaction R01015 (tpiA), as in step 1 of module M00002.
5) D-Glyceraldehyde 3-phosphate + Glycerone phosphate <=> D-Fructose 1,6-bisphosphate. D-Fructose 1,6-bisphosphate <=> Glycerone phosphate + D-Glyceraldehyde 3-phosphate (R01068, EC 4.1.2.13). Catalysed by fructose-bisphosphate aldolase, class I: fbaB (JGUZn3_18090).
6) D-Fructose 1,6-bisphosphate => D-Fructose 6-phosphate. Reaction R00762. No gene is listed for this step.
7) D-Fructose 6-phosphate + D-Glyceraldehyde 3-phosphate <=> D-Erythrose 4-phosphate + D-Xylulose 5-phosphate. Reaction R01067 (tkt), as in step 8 of module M00004.
8) D-Erythrose 4-phosphate + Glycerone phosphate => Sedoheptulose 1,7-bisphosphate. Sedoheptulose 1,7-bisphosphate <=> Glycerone phosphate + D-Erythrose 4-phosphate (R01829, EC 4.1.2.13). Catalysed by fructose-bisphosphate aldolase, class I: fbaB.
9) From the product of step 7: D-Erythrose 4-phosphate + D-Fructose 6-phosphate <=> Sedoheptulose 7-phosphate + D-Glyceraldehyde 3-phosphate. Reaction R08575 (tal), as in step 7 of module M00004.
10) From the product of step 8: Sedoheptulose 1,7-bisphosphate => Sedoheptulose 7-phosphate. Reaction R01845. No gene is listed for this step.
11) Sedoheptulose 7-phosphate + D-Glyceraldehyde 3-phosphate <=> D-Ribose 5-phosphate + D-Xylulose 5-phosphate. Reaction R01641 (tkt), as in step 6 of module M00004.
12) D-Ribose 5-phosphate <=> D-Ribulose 5-phosphate. Reaction R01056 (rpiA, rpiB), as in step 5 of module M00004.
13) From the product of step 11: D-Xylulose 5-phosphate <=> D-Ribulose 5-phosphate. Reaction R01529 (rpe), as in step 4 of module M00004.
14) D-Ribulose 5-phosphate => D-Ribulose 1,5-bisphosphate. Reaction R01523. No gene is listed for this step.

C4-dicarboxylic acid cycle, NADP - malic enzyme type (module M00172, partly present):
1) Phosphoenolpyruvate => Oxaloacetate. Orthophosphate + Oxaloacetate <=> H2O + Phosphoenolpyruvate + CO2 (R00345, EC 4.1.1.31). Catalysed by phosphoenolpyruvate carboxylase: ppc (JGUZn3_16380).
2) Oxaloacetate <=> (S)-Malate. Reaction R00343. No gene is listed for this step.
3) (S)-Malate <=> Pyruvate + CO2. (S)-Malate + NADP+ <=> Pyruvate + CO2 + NADPH + H+ (R00216, EC 1.1.1.40). Catalysed by malate dehydrogenase (oxaloacetate-decarboxylating)(NADP+): maeB (JGUZn3_19360).
4) Pyruvate => Phosphoenolpyruvate. Reaction R00206. No gene is listed for this step.

Further reactions:
* Acetyl-CoA => Malonyl-CoA. ATP + Acetyl-CoA + HCO3- <=> ADP + Orthophosphate + Malonyl-CoA (R00742, EC 6.4.1.2). Catalysed by acetyl-CoA carboxylase, biotin carboxylase subunit: accC (JGUZn3_08480); acetyl-CoA carboxylase carboxyl transferase subunit alpha: accA (JGUZn3_23580); acetyl-CoA carboxylase carboxyl transferase subunit beta: accD (JGUZn3_05040); acetyl-CoA carboxylase biotin carboxyl carrier protein: accB (JGUZn3_08470).
* alpha-D-Glucose => alpha-D-Glucose 6-phosphate. ATP + alpha-D-Glucose <=> ADP + alpha-D-Glucose 6-phosphate (R01786, EC 2.7.1.2). Catalysed by glucokinase: glk (JGUZn3_08920).
* Hydrogen peroxide => Oxygen. 2 Hydrogen peroxide <=> Oxygen + 2 H2O (R00009, EC 1.11.1.6). Catalysed by catalase: katA (JGUZn3_02490), katB (JGUZn3_06790).
* Glycine => L-Serine. 5,10-Methylenetetrahydrofolate + Glycine + H2O <=> Tetrahydrofolate + L-Serine (R00945, EC 2.1.2.1). Catalysed by glycine hydroxymethyltransferase: glyA2 (JGUZn3_16990).
* 10-Formyltetrahydrofolate => 5,10-Methenyltetrahydrofolate. 5,10-Methenyltetrahydrofolate + H2O <=> 10-Formyltetrahydrofolate + H+ (R01655, EC 3.5.4.9). Catalysed by methylenetetrahydrofolate dehydrogenase (NADP+) / methenyltetrahydrofolate cyclohydrolase: folD (JGUZn3_03940).
* 5,10-Methenyltetrahydrofolate => 5,10-Methylenetetrahydrofolate. 5,10-Methylenetetrahydrofolate + NADP+ <=> 5,10-Methenyltetrahydrofolate + NADPH (R01220, EC 1.5.1.5). Catalysed by methylenetetrahydrofolate dehydrogenase (NADP+) / methenyltetrahydrofolate cyclohydrolase: folD.
* D-Ribose 5-phosphate <=> 5-Phospho-alpha-D-ribose 1-diphosphate. ATP + D-Ribose 5-phosphate <=> AMP + 5-Phospho-alpha-D-ribose 1-diphosphate (R01049, EC 2.7.6.1). Catalysed by ribose-phosphate pyrophosphokinase: prs (JGUZn3_07110).
* Succinyl-CoA <=> Succinate. Succinyl-CoA + Acetate <=> Acetyl-CoA + Succinate (R10343, EC 2.8.3.18). Catalysed by succinyl-CoA:acetate CoA-transferase: JGUZn3_00860.
* (Z)-But-2-ene-1,2,3-tricarboxylate <=> (2S,3R)-3-Hydroxybutane-1,2,3-tricarboxylate. (2S,3R)-3-Hydroxybutane-1,2,3-tricarboxylate <=> (Z)-But-2-ene-1,2,3-tricarboxylate + H2O (R04425, EC 4.2.1.99). Catalysed by aconitate hydratase A / 2-methylisocitrate dehydratase: acn.
* Pyruvate => Acetyl-CoA. Pyruvate + CoA + NAD+ <=> Acetyl-CoA + CO2 + NADH + H+ (R00209, EC 1.2.1.104). Catalysed by dihydrolipoyl dehydrogenase: sthA.
* 2-Oxoglutarate => Succinyl-CoA. 2-Oxoglutarate + CoA + NAD+ <=> Succinyl-CoA + CO2 + NADH + H+ (R08549, EC 1.2.1.105). Catalysed by 2-oxoglutarate dehydrogenase E1 component: sucA (JGUZn3_04300); dihydrolipoyl dehydrogenase: sthA; 2-oxoglutarate dehydrogenase E2 component (dihydrolipoamide succinyltransferase): sucB (JGUZn3_04290).
* alpha-D-Glucose 6-phosphate <=> beta-D-Fructose 6-phosphate (R02740, EC 5.3.1.9). Catalysed by transaldolase / glucose-6-phosphate isomerase: tal.
* L-Serine => Ammonia + Pyruvate. L-Serine <=> Pyruvate + Ammonia (R00220, EC 4.3.1.19). Catalysed by threonine dehydratase: tdcB_1 (JGUZn3_00070).
* Formate => CO2. Formate + NAD+ <=> H+ + CO2 + NADH (R00519, EC 1.17.1.9). Catalysed by formate dehydrogenase major subunit: napA_2 (JGUZn3_17170); formate dehydrogenase iron-sulfur subunit: fdhB1 (JGUZn3_17180); formate dehydrogenase subunit gamma: JGUZn3_17190.
* D-Gluconic acid => 6-Phospho-D-gluconate. ATP + D-Gluconic acid <=> ADP + 6-Phospho-D-gluconate (R01737, EC 2.7.1.12). Catalysed by gluconokinase: JGUZn3_02170, JGUZn3_11260.
* Formaldehyde => Formate. S-Formylglutathione + H2O <=> Formate + Glutathione (R00527, EC 3.1.2.12). Catalysed by S-formylglutathione hydrolase: JGUZn3_18490.
* Formaldehyde => Formate. S-(Hydroxymethyl)glutathione + NAD+ <=> S-Formylglutathione + NADH + H+ (R06983, EC 1.1.1.284). Catalysed by S-(hydroxymethyl)glutathione dehydrogenase / alcohol dehydrogenase: flhA (JGUZn3_18500).
* D-Glucono-1,5-lactone => D-Gluconic acid. D-Glucono-1,5-lactone + H2O <=> D-Gluconic acid (R01519, EC 3.1.1.17). Catalysed by gluconolactonase: JGUZn3_13680.

Modules complete in this genome:
* Serine biosynthesis, glycerate-3P => serine (M00020)
* Cysteine biosynthesis, serine => cysteine (M00021)
* Citrate cycle, first carbon oxidation, oxaloacetate => 2-oxoglutarate (M00010)
* Glycolysis, core module involving three-carbon compounds (M00002)
* Pentose phosphate pathway (Pentose phosphate cycle) (M00004)
* PRPP biosynthesis, ribose-5P => PRPP (M00005)
* Pentose phosphate pathway, oxidative phase, glucose-6P => ribulose-5P (M00006)
* Pentose phosphate pathway, non-oxidative phase, fructose-6P => ribose-5P (M00007)
* Glycine cleavage system (M00621)
* Phosphate acetyltransferase-acetate kinase pathway, acetyl-CoA => acetate (M00579)
